Organism: Mus musculus
Category: Metabolite Pathway / Metabolic
Propagated by homology from SMP0033723

Description:
A triglyceride (TG, triacylglycerol, TAG, or triacylglyceride) is an ester derived from glycerol and three fatty acids. Triglycerides are the main constituents of body fat in humans and other animals, as well as vegetable fat. They are also present in the blood to enable the bidirectional transference of adipose fat and blood glucose from the liver, and are a major component of human skin oils (Wikipedia). De novo biosynthesis of triglycerides is also known as the phosphatidic acid pathway, and it is mainly associated with the liver and adipose tissue. All membrane-localized enzymes are coloured dark green in the image. First, dihydroxyacetone phosphate (or glycerone phosphate) from glycolysis is used by the cytosolic enzyme glycerol-3-phosphate dehydrogenase [NAD(+)] to synthesize sn-glycerol 3-phosphate. Second, the mitochondrial outer membrane enzyme glycerol-3-phosphate acyltransferase esterifies an acyl-group to the sn-1 position of sn-glycerol 3-phosphate to form 1-acyl-sn-glycerol 3-phosphate (lysophosphatidic acid or LPA). The next three steps are localized to the endoplasmic reticulum membrane. The enzyme 1-acyl-sn-glycerol-3-phosphate acyltransferase converts LPA into phosphatidic acid (1,2-diacyl-sn-glycerol 3-phosphate) by esterifying an acyl-group to the sn-2 position of the glycerol backbone. Next, magnesium-dependent phosphatidate phosphatase catalyzes the conversion of phosphatidic acid into diacylglycerol. Last, the enzyme diacylglycerol O-acyltransferase synthesizes triacylglycerol from diacylglycerol and a fatty acyl-CoA.

Reactions and transport:
1. NADH + Dihydroxyacetone phosphate + Hydrogen Ion => NAD + Glycerol 3-phosphate; catalyst: Glycerol-3-phosphate dehydrogenase [NAD(+)], cytoplasmic (Gpd1)
2. Eicosanoyl-CoA + Glycerol 3-phosphate => Coenzyme A + LPA(20:0/0:0); catalyst: Glycerol-3-phosphate acyltransferase 1, mitochondrial (Gpam)
3. Transport: LPA(20:0/0:0) [Mitochondrial Outer Membrane] => LPA(20:0/0:0) [Endoplasmic Reticulum Membrane]
4. LPA(20:0/0:0) + Heptadecanoyl-CoA => Coenzyme A + PA(20:0/17:0); catalyst: 1-acyl-sn-glycerol-3-phosphate acyltransferase beta (Agpat2)
5. PA(20:0/17:0) + Water => DG(20:0/17:0/0:0) + Phosphate; catalyst: Phosphatidate phosphatase LPIN1 (Lpin1)
6. DG(20:0/17:0/0:0) + Isooctadecanoyl-CoA => Coenzyme A + TG(20:0/17:0/i-18:0); catalyst: Diacylglycerol O-acyltransferase 1 (Dgat1)

Linked pathways:
Glycolysis via Dihydroxyacetone phosphate

Proteins:
Diacylglycerol O-acyltransferase 1 (Dgat1, Q9Z2A7); Glycerol-3-phosphate acyltransferase 1, mitochondrial (Gpam, Q61586); Phosphatidate phosphatase LPIN1 (Lpin1, Q91ZP3); 1-acyl-sn-glycerol-3-phosphate acyltransferase beta (Agpat2, Q8K3K7); Glycerol-3-phosphate dehydrogenase [NAD(+)], cytoplasmic (Gpd1, P13707)

Metabolites:
Coenzyme A; DG(20:0/17:0/0:0); Dihydroxyacetone phosphate; Eicosanoyl-CoA; Glycerol 3-phosphate; Heptadecanoyl-CoA; Hydrogen Ion; Isooctadecanoyl-CoA; LPA(20:0/0:0); NAD; NADH; PA(20:0/17:0); Phosphate; TG(20:0/17:0/i-18:0); Water

References:
PMID 8944226, PMID 3027100, PMID 3755721, PMID 3015943, PMID 11792863, PMID 11138012, PMID 16141072

Pathway: De Novo Triacylglycerol Biosynthesis TG(20:0/17:0/i-18:0) (SMP0101870, PW102910)